Lysine degradation in Acinetobacter baumannii strain 470.1345
Subsystem of iCN718 strain model 470.1345, a genome-scale metabolic model of Acinetobacter baumannii strain 470.1345. It holds 5 reactions and 4 genes.

reaction | equation | compartment | EC | gene rule | PMID
OGDE1 | 2 Oxoadipate + Lipoamide C8H15NOS2 → S-Glutaryldihydrolipoamide + CO2 | cytosol | - | ABAYE0780 | -
Glutaryl CoAdihydrolipoamide S succinyltransferase | S-Glutaryldihydrolipoamide + CoA ⇌ Dihydrolipoamide C8H17NOS2 + Glutaryl-CoA mitochondria | cytosol | 2.3.1.61 | ABAYE0781 | -
GCDH | Glutaryl-CoA mitochondria ⇌ Crotonoyl-CoA + CO2 | cytosol | - | ABAYE3097 | -
ABSD | L-Lysine + NADPH + O2 ⇌ NADP+ + Nhlys | cytosol | - | ABAYE1094 | -
ALDH_1 | H2O + (S)-Methylmalonate semialdehyde + NAD+ ⇌ 2 H+ + Methylmalonate + NADH | cytosol | - | - | -